210.8698 (emmamglass/PATHGENN): Terpenoid backbone biosynthesis
Organism: Helicobacter pylori
10 reactions and 9 genes.
The model file names no subsystems; reactions are grouped by the subsystem or pathway that their identifiers have in BiGG, VMH, KEGG or MetaCyc, so a group may be only a fragment of its pathway.
The model names genes by KEGG entries, such as hpd:KHP_0415. These are probably homologs, not this organism's own genes.

1. 2-C-methyl-D-erythritol 2,4-cyclodiphosphate synthase (rxn28646_c), EC 4.6.1.12
   CMP + 2-C-methyl-D-erythritol2-4-cyclodiphosphate → 2-phospho-4--cytidine5-diphospho-2-C-methyl-D-erythritol  (cytosol)
   Genes: hpd:KHP_0415

2. Cdp-Me Kinase (rxn27525_c), EC 2.7.1.148
   4--cytidine5-diphospho-2-C-methyl-D-erythritol + ATP ⇌ ADP + H+ + 2-phospho-4--cytidine5-diphospho-2-C-methyl-D-erythritol  (cytosol)
   Genes: hpyb:HPOKI102_07285

3. (E)-4-hydroxy-3-methylbut-2-en-1-yl-diphosphate:oxidized ferredoxin (rxn32619_c), EC 1.17.7.1
   2 H+ + 2-C-methyl-D-erythritol2-4-cyclodiphosphate + 2 Reducedferredoxin ⇌ H2O + 1-Hydroxy-2-methyl-2-butenyl 4-diphosphate + 2 Oxidizedferredoxin  (cytosol)
   Genes: hpg:HPG27_586

4. (E)-4-hydroxy-3-methylbut-2-en-1-yl diphosphate reductase (rxn26481_c), EC 1.17.1.2
   1-Hydroxy-2-methyl-2-butenyl 4-diphosphate + NADH + H+ → H2O + NAD + DMAPP  (cytosol)
   Genes: piv:NCTC13079_00754 or hpyl:HPOK310_0952

5. (2E,6E)-farnesyl diphosphate synthetase (rxn38135_c), EC 2.5.1.1
   DMAPP + Isopentenyldiphosphate → PPi + H+ + Geranyldiphosphate  (cytosol)
   Genes: hen:HPSNT_04820

6. (2E,6E)-farnesyl diphosphate synthase (rxn38104_c), EC 2.5.1.10
   Isopentenyldiphosphate + Geranyldiphosphate → Farnesyldiphosphate + PPi + H+  (cytosol)
   Genes: hen:HPSNT_04820

7. (2E,6E)-Farnesyl-Diphosphate:Isopentenyl-Diphosphate Farnesyltranstransferase (Adding 5 Isopentenyl Units) (rxn09037_c), EC 2.5.1.90
   5 Isopentenyldiphosphate + Farnesyldiphosphate → 5 PPi + 5 H+ + Farnesylfarnesylgeraniol  (cytosol)
   Genes: hpyb:HPOKI102_01505

8. (E)-4-hydroxy-3-methylbut-2-en-1-yl diphosphate reductase (rxn19956_c), EC 1.17.1.2
   NADPH + H+ + 1-Hydroxy-2-methyl-2-butenyl 4-diphosphate → H2O + NADP + Isopentenyldiphosphate  (cytosol)
   Genes: piv:NCTC13079_00754 or hpyl:HPOK310_0952

9. Di-Trans,Poly-Cis-Decaprenyl-Diphosphate:Isopentenyl-Diphosphate (rxn32376_c), EC 2.5.1.31
   trans,trans,cis-Geranylgeranyl diphosphate + 7 Isopentenyldiphosphate → 7 PPi + 7 H+ + Bactoprenyl diphosphate  (cytosol)
   Genes: hef:HPF16_1155

10. 1-Deoxy-D-xylulose-5-phosphate isomeroreductase (rxn19646_c), EC 1.1.1.267
   2-C-methyl-D-erythritol4-phosphate + NADP ⇌ NADPH + H+ + 1-deoxy-D-xylulose5-phosphate  (cytosol)
   Genes: hpj:jhp_0202